A KEGG organism pathway
Organism: Vreelandella aquamarina SCSIO 43005 (Prokaryotes > Bacteria > other Gammaproteobacteria > Vreelandella)
Derived from the reference map by orthology, which does not show that the pathway is active here.

Reaction sequence 1 (genes listed for only part of it):
(1) D-Glyceraldehyde 3-phosphate + Pyruvate <=> 1-Deoxy-D-xylulose 5-phosphate. Pyruvate + D-Glyceraldehyde 3-phosphate <=> 1-Deoxy-D-xylulose 5-phosphate + CO2 (R05636, EC 2.2.1.7). Catalysed by 1-deoxy-D-xylulose-5-phosphate synthase: CTT34_17125.
(2) 1-Deoxy-D-xylulose 5-phosphate => 2-C-Methyl-D-erythritol 4-phosphate. 2-C-Methyl-D-erythritol 4-phosphate + NADP+ <=> 1-Deoxy-D-xylulose 5-phosphate + NADPH + H+ (R05688, EC 1.1.1.267). Catalysed by 1-deoxy-D-xylulose-5-phosphate reductoisomerase: CTT34_02825.
(3) 2-C-Methyl-D-erythritol 4-phosphate => 4-(Cytidine 5'-diphospho)-2-C-methyl-D-erythritol. 2-C-Methyl-D-erythritol 4-phosphate + CTP <=> 4-(Cytidine 5'-diphospho)-2-C-methyl-D-erythritol + Diphosphate (R05633, EC 2.7.7.60). Catalysed by 2-C-methyl-D-erythritol 4-phosphate cytidylyltransferase: CTT34_14210.
(4) 4-(Cytidine 5'-diphospho)-2-C-methyl-D-erythritol => 2-Phospho-4-(cytidine 5'-diphospho)-2-C-methyl-D-erythritol. 4-(Cytidine 5'-diphospho)-2-C-methyl-D-erythritol + ATP <=> 2-Phospho-4-(cytidine 5'-diphospho)-2-C-methyl-D-erythritol + ADP (R05634, EC 2.7.1.148). Catalysed by 4-diphosphocytidyl-2-C-methyl-D-erythritol kinase: CTT34_06195.
(5) 2-Phospho-4-(cytidine 5'-diphospho)-2-C-methyl-D-erythritol => 2-C-Methyl-D-erythritol 2,4-cyclodiphosphate. 2-Phospho-4-(cytidine 5'-diphospho)-2-C-methyl-D-erythritol <=> 2-C-Methyl-D-erythritol 2,4-cyclodiphosphate + CMP (R05637, EC 4.6.1.12). Catalysed by 2-C-methyl-D-erythritol 2,4-cyclodiphosphate synthase: CTT34_14205.
(6) 2-C-Methyl-D-erythritol 2,4-cyclodiphosphate => 1-Hydroxy-2-methyl-2-butenyl 4-diphosphate. 2-C-Methyl-D-erythritol 2,4-cyclodiphosphate + 2 Reduced ferredoxin <=> 1-Hydroxy-2-methyl-2-butenyl 4-diphosphate + H2O + 2 Oxidized ferredoxin (R08689, EC 1.17.7.1). Catalysed by (E)-4-hydroxy-3-methylbut-2-enyl-diphosphate synthase: CTT34_03415. Alternatively: 1-Hydroxy-2-methyl-2-butenyl 4-diphosphate + H2O + Oxidized flavodoxin <=> 2-C-Methyl-D-erythritol 2,4-cyclodiphosphate + Reduced flavodoxin (R10859, EC 1.17.7.3). Catalysed by (E)-4-hydroxy-3-methylbut-2-enyl-diphosphate synthase: CTT34_03415.
(7) 1-Hydroxy-2-methyl-2-butenyl 4-diphosphate => Isopentenyl diphosphate. 1-Hydroxy-2-methyl-2-butenyl 4-diphosphate + 2 Reduced ferredoxin + 2 H+ <=> Isopentenyl diphosphate + 2 Oxidized ferredoxin + H2O (R05884, EC 1.17.7.4). Catalysed by 4-hydroxy-3-methylbut-2-en-1-yl diphosphate reductase: CTT34_15670.
(8) Isopentenyl diphosphate <=> Dimethylallyl diphosphate. Reaction R01123. No gene is listed for this step.

Reaction sequence 2:
(1) Dimethylallyl diphosphate + Isopentenyl diphosphate => Geranyl diphosphate. Dimethylallyl diphosphate + Isopentenyl diphosphate <=> Diphosphate + Geranyl diphosphate (R01658, EC 2.5.1.1). Catalysed by geranylgeranyl diphosphate synthase, type II: CTT34_17120.
(2) Geranyl diphosphate + Isopentenyl diphosphate => trans,trans-Farnesyl diphosphate. Geranyl diphosphate + Isopentenyl diphosphate <=> Diphosphate + trans,trans-Farnesyl diphosphate (R02003, EC 2.5.1.10). Catalysed by geranylgeranyl diphosphate synthase, type II: CTT34_17120.
(3) trans,trans-Farnesyl diphosphate + Isopentenyl diphosphate => Geranylgeranyl diphosphate. trans,trans-Farnesyl diphosphate + Isopentenyl diphosphate <=> Diphosphate + Geranylgeranyl diphosphate (R02061, EC 2.5.1.29). Catalysed by geranylgeranyl diphosphate synthase, type II: CTT34_17120.

Further reactions:
* Acetyl-CoA <=> Acetoacetyl-CoA. 2 Acetyl-CoA <=> CoA + Acetoacetyl-CoA (R00238, EC 2.3.1.9). Catalysed by acetyl-CoA C-acetyltransferase: CTT34_01875, CTT34_06760, CTT34_17605.
* trans-Anhydromevalonate 5-phosphate => Isopentenyl phosphate. trans-Anhydromevalonate 5-phosphate <=> Isopentenyl phosphate + CO2 (R12895, EC 4.1.1.126). Catalysed by flavin prenyltransferase: CTT34_07655.
* 1-Hydroxy-2-methyl-2-butenyl 4-diphosphate => Dimethylallyl diphosphate. Dimethylallyl diphosphate + 2 Oxidized ferredoxin + H2O <=> 1-Hydroxy-2-methyl-2-butenyl 4-diphosphate + 2 Reduced ferredoxin + 2 H+ (R08210, EC 1.17.7.4). Catalysed by 4-hydroxy-3-methylbut-2-en-1-yl diphosphate reductase: CTT34_15670.
* trans,trans-Farnesyl diphosphate => di-trans,poly-cis-Undecaprenyl diphosphate. trans,trans-Farnesyl diphosphate + 8 Isopentenyl diphosphate <=> di-trans,poly-cis-Undecaprenyl diphosphate + 8 Diphosphate (R06447, EC 2.5.1.31). Catalysed by undecaprenyl diphosphate synthase: uppS (CTT34_02815).
* trans,trans-Farnesyl diphosphate => all-trans-Octaprenyl diphosphate. trans,trans-Farnesyl diphosphate + 5 Isopentenyl diphosphate <=> all-trans-Octaprenyl diphosphate + 5 Diphosphate (R09248, EC 2.5.1.90). Catalysed by octaprenyl-diphosphate synthase: CTT34_01260.

Compounds on the reference map, across all species:
Pyruvate; Acetyl-CoA; D-Glyceraldehyde 3-phosphate; Isopentenyl diphosphate; Dimethylallyl diphosphate; Acetoacetyl-CoA; Geranyl diphosphate; Geranylgeranyl diphosphate; (S)-3-Hydroxy-3-methylglutaryl-CoA; (R)-Mevalonate; trans,trans-Farnesyl diphosphate; (R)-5-Phosphomevalonate; (2E,6E)-Farnesol; (R)-5-Diphosphomevalonate; all-trans-Hexaprenyl diphosphate; cis-1,4-Polyisoprene; 2-trans,6-trans-Farnesal; all-trans-Nonaprenyl diphosphate; all-trans-Octaprenyl diphosphate; all-trans-Heptaprenyl diphosphate; Protein C-terminal S-farnesyl-L-cysteine; di-trans,poly-cis-Undecaprenyl diphosphate; Protein C-terminal S-farnesyl-L-cysteine methyl ester; Phytyl diphosphate; ditrans,polycis-Polyprenyl diphosphate; Polyprenol; 2-C-Methyl-D-erythritol 4-phosphate; 4-(Cytidine 5'-diphospho)-2-C-methyl-D-erythritol; 2-Phospho-4-(cytidine 5'-diphospho)-2-C-methyl-D-erythritol; 1-Deoxy-D-xylulose 5-phosphate; 2-C-Methyl-D-erythritol 2,4-cyclodiphosphate; 1-Hydroxy-2-methyl-2-butenyl 4-diphosphate; Isoprene; 2-cis,6-trans-Farnesyl diphosphate; all-trans-Decaprenyl diphosphate; trans,octacis-Decaprenyl diphosphate; Farnesylcysteine; 2-cis,6-cis-Farnesyl diphosphate; tritrans,heptacis-Undecaprenyl diphosphate; trans,polycis-Polyprenyl diphosphate; S-Farnesyl protein; trans,trans-Farnesyl phosphate; Isopentenyl phosphate; (R)-Mevalonate 3-phosphate; (R)-Mevalonate 3,5-bisphosphate; trans-Anhydromevalonate 5-phosphate

This pathway is Terpenoid backbone biosynthesis - Vreelandella aquamarina SCSIO 43005.
KEGG pathway hmd00900
Class: Metabolism > Metabolism of terpenoids and polyketides

Terpenoids, also known as isoprenoids, are a large class of natural products consisting of isoprene (C5) units. There are two biosynthetic pathways, the mevalonate pathway and the non-mevalonate pathway or the MEP/DOXP pathway, for the terpenoid building blocks: isopentenyl diphosphate (IPP) and dimethylallyl diphosphate (DMAPP). The action of prenyltransferases then generates higher-order building blocks: geranyl diphosphate (GPP), farsenyl diphosphate (FPP), and geranylgeranyl diphosphate (GGPP), which are the precursors of monoterpenoids (C10), sesquiterpenoids (C15), and diterpenoids (C20), respectively. Condensation of these building blocks gives rise to the precursors of sterols (C30) and carotenoids (C40). The MEP/DOXP pathway is absent in higher animals and fungi, but in green plants the MEP/DOXP and mevalonate pathways co-exist in separate cellular compartments. The MEP/DOXP pathway, operating in the plastids, is responsible for the formation of essential oil monoterpenes and linalyl acetate, some sesquiterpenes, diterpenes, and carotenoids and phytol. The mevalonate pathway, operating in the cytosol, gives rise to triterpenes, sterols, and most sesquiterpenes.

Related pathways:
* Glycolysis / Gluconeogenesis; Ubiquinone and other terpenoid-quinone biosynthesis; Cysteine and methionine metabolism
